Pyruvate metabolism in Lacticaseibacillus pantheris DSM 15945 = JCM 12539 = NBRC 106106
Subsystem of Lactobacillus pantheris DSM 15945 = JCM 12539 = NBRC 106106 (Tjmoutinho/Lactobacillus), a genome-scale metabolic model of Lacticaseibacillus pantheris DSM 15945 = JCM 12539 = NBRC 106106. It holds 7 reactions and 10 genes.
The model file names no subsystems; reactions are grouped by the subsystem or pathway that their identifiers have in BiGG, VMH, KEGG or MetaCyc, so a group may be only a fragment of its pathway.

1. (R)-Lactate:ferricytochrome-c 2-oxidoreductase (rxn00146_c), EC 1.1.2.4
   2 Cytochrome c3+ + D-Lactate <-> Pyruvate + 2 H+ + 2 Cytochrome c2+  (cytosol)
   Genes: 1423783_._5_._peg_._1122 or 1423783_._5_._peg_._548

2. Pyruvate:oxygen 2-oxidoreductase (phosphorylating) (rxn00152_c), EC 1.2.3.3
   O2 + Phosphate + Pyruvate + H+ -> CO2 + H2O2 + Acetylphosphate  (cytosol)
   Genes: 1423783_._5_._peg_._2305

3. (R)-Lactate:NAD+ oxidoreductase (rxn00500_c), EC 1.1.1.28
   NAD + D-Lactate <-> NADH + Pyruvate + H+  (cytosol)
   Genes: (1423783_._5_._peg_._1122 or 1423783_._5_._peg_._548) or (1423783_._5_._peg_._1122 or 1423783_._5_._peg_._548)

4. (S)-Lactate:ferricytochrome-c 2-oxidoreductase (rxn00145_c), EC 1.1.2.3
   2 Cytochrome c3+ + L-Lactate <-> Pyruvate + 2 H+ + 2 Cytochrome c2+  (cytosol)
   Genes: 1423783_._5_._peg_._1303 or 1423783_._5_._peg_._550 or 1423783_._5_._peg_._551 or 1423783_._5_._peg_._552

5. oxaloacetate carboxy-lyase (pyruvate-forming) (rxn00162_c), EC 1.1.1.38, 1.1.1.40, 4.1.1.112
   Oxaloacetate + H+ -> CO2 + Pyruvate  (cytosol)
   Genes: 1423783_._5_._peg_._371

6. (S)-malate:NAD+ oxidoreductase (decarboxylating) (rxn00159_c), EC 1.1.1.38, 1.1.1.39
   NAD + L-Malate -> NADH + CO2 + Pyruvate  (cytosol)
   Genes: 1423783_._5_._peg_._2155

7. (S)-lactate acetaldehyde-lyase (formate-forming) (rxn00542_c), EC 4.1.2.36
   L-Lactate <-> Formate + Acetaldehyde  (cytosol)
   Genes: 1423783_._5_._peg_._1190

Genes: 1423783_._5_._peg_._2305, 1423783_._5_._peg_._1122, 1423783_._5_._peg_._548, 1423783_._5_._peg_._371, 1423783_._5_._peg_._1303, 1423783_._5_._peg_._550, 1423783_._5_._peg_._551, 1423783_._5_._peg_._552, 1423783_._5_._peg_._2155, 1423783_._5_._peg_._1190